Lactobacillus plantarum strain GB-LP1 (Tjmoutinho/Lactobacillus): Vitamin B6 metabolism
Organism: Lactiplantibacillus plantarum
7 reactions and 4 genes.
The model file names no subsystems; reactions are grouped by the subsystem or pathway that their identifiers have in BiGG, VMH, KEGG or MetaCyc, so a group may be only a fragment of its pathway.

- H2O + NAD + D-Erythrose4-phosphate => NADH + 2 H+ + 4-Phosphoerythronate in the cytosol. D-erythrose 4-phosphate:NAD+ oxidoreductase (EC 1.2.1.72), encoded by 1590_._551_._peg_._615.
- ATP + Pyridoxal <=> ADP + Pyridoxal phosphate + H+ in the cytosol. ATP:pyridoxal 5'-phosphotransferase (EC 2.7.1.35), encoded by 1590_._551_._peg_._481.
- H2O + 4-(Phosphonooxy)-threonine => Phosphate + 4-Hydroxy-L-threonine in the cytosol. O-Phospho-4-hydroxy-L-threonine phospho-lyase (adding water) (EC 4.2.3.1), encoded by 1590_._551_._peg_._2264.
- ATP + Pyridoxol <=> ADP + H+ + Pyridoxine phosphate in the cytosol. ATP:pyridoxine 5'-phosphotransferase (EC 2.7.1.-, 2.7.1.35), encoded by 1590_._551_._peg_._481.
- ATP + PM <=> ADP + H+ + Pyridoxamine phosphate in the cytosol. ATP:pyridoxal 5'-phosphotransferase (EC 2.7.1.35), encoded by 1590_._551_._peg_._481.
- 2-Oxoglutarate + 4-(Phosphonooxy)-threonine <=> L-Glutamate + 2-Oxo-3-hydroxy-4-phosphobutanoate in the cytosol. O-Phospho-4-hydroxy-L-threonine:2-oxoglutarate aminotransferase (EC 2.6.1.52), encoded by 1590_._551_._peg_._176.
- L-Glutamine + Glyceraldehyde3-phosphate + D-Ribulose5-phosphate => 3 H2O + Phosphate + Pyridoxal phosphate + L-Glutamate + H+ in the cytosol. Pyridoxal 5-phosphate synthase, no gene assigned.